Transport, extracellular in an organism or community that the file does not name (part 3 of 3)
Subsystem of HepatoNet_core (MatheusAmorim7/PhysiCellHepatocito), a genome-scale metabolic model of an organism or community that the file does not name. It holds 502 reactions.
The model file names no subsystems; reactions are grouped by the subsystem or pathway that their identifiers have in BiGG, VMH, KEGG or MetaCyc, so a group may be only a fragment of its pathway.

reaction | equation | compartment | EC | gene rule | PMID
Amino Acid-Polyamine-Organocation (APC) TCDB:2.A.3.8.15 | Histidine [compartment s] + Methionine [cytosol] <-> Histidine [cytosol] + Methionine [compartment s] | several | - | - | -
Amino Acid-Polyamine-Organocation (APC) TCDB:2.A.3.8.15 | Histidine [compartment s] + Tryptophan [cytosol] <-> Histidine [cytosol] + Tryptophan [compartment s] | several | - | - | -
Amino Acid-Polyamine-Organocation (APC) TCDB:2.A.3.8.15 | Histidine [compartment s] + Phenylalanine [cytosol] <-> Histidine [cytosol] + Phenylalanine [compartment s] | several | - | - | -
Amino Acid-Polyamine-Organocation (APC) TCDB:2.A.3.8.15 | Histidine [compartment s] + Tyrosine [cytosol] <-> Histidine [cytosol] + Tyrosine [compartment s] | several | - | - | -
Amino Acid-Polyamine-Organocation (APC) TCDB:2.A.3.8.15 | Histidine [compartment s] + Leucine [cytosol] <-> Histidine [cytosol] + Leucine [compartment s] | several | - | - | -
Amino Acid-Polyamine-Organocation (APC) TCDB:2.A.3.8.15 | Histidine [compartment s] + Proline [cytosol] <-> Histidine [cytosol] + Proline [compartment s] | several | - | - | -
Amino Acid-Polyamine-Organocation (APC) TCDB:2.A.3.8.15 | Histidine [compartment s] + Valine [cytosol] <-> Histidine [cytosol] + Valine [compartment s] | several | - | - | -
Amino Acid-Polyamine-Organocation (APC) TCDB:2.A.3.8.15 | Histidine [compartment s] + Threonine [cytosol] <-> Histidine [cytosol] + Threonine [compartment s] | several | - | - | -
Amino Acid-Polyamine-Organocation (APC) TCDB:2.A.3.8.15 | Histidine [compartment s] + Isoleucine [cytosol] <-> Histidine [cytosol] + Isoleucine [compartment s] | several | - | - | -
Amino Acid-Polyamine-Organocation (APC) TCDB:2.A.3.8.1 | Serine [compartment s] + Isoleucine [cytosol] <-> Serine [cytosol] + Isoleucine [compartment s] | several | - | - | -
Amino Acid-Polyamine-Organocation (APC) TCDB:2.A.3.8.1 | Methionine [compartment s] + Isoleucine [cytosol] <-> Methionine [cytosol] + Isoleucine [compartment s] | several | - | - | -
Amino Acid-Polyamine-Organocation (APC) TCDB:2.A.3.8.1 | Tryptophan [compartment s] + Isoleucine [cytosol] <-> Tryptophan [cytosol] + Isoleucine [compartment s] | several | - | - | -
r1626 | Phenylalanine [compartment s] + Isoleucine [cytosol] <-> Phenylalanine [cytosol] + Isoleucine [compartment s] | several | - | - | -
Amino Acid-Polyamine-Organocation (APC) TCDB:2.A.3.8.1 | Tyrosine [compartment s] + Isoleucine [cytosol] <-> Tyrosine [cytosol] + Isoleucine [compartment s] | several | - | - | -
Amino Acid-Polyamine-Organocation (APC) TCDB:2.A.3.8.1 | Proline [compartment s] + Isoleucine [cytosol] <-> Proline [cytosol] + Isoleucine [compartment s] | several | - | - | -
Amino Acid-Polyamine-Organocation (APC) TCDB:2.A.3.8.1 | Valine [compartment s] + Isoleucine [cytosol] <-> Valine [cytosol] + Isoleucine [compartment s] | several | - | - | -
Amino Acid-Polyamine-Organocation (APC) TCDB:2.A.3.8.1 | Threonine [compartment s] + Isoleucine [cytosol] <-> Threonine [cytosol] + Isoleucine [compartment s] | several | - | - | -
Y+LAT2 Utilized transport | Serine [compartment s] + Isoleucine [cytosol] + Na+_s [compartment s] <-> Serine [cytosol] + Isoleucine [compartment s] + Na+_c [cytosol] | several | - | - | -
Y+LAT2 Utilized transport | Methionine [compartment s] + Isoleucine [cytosol] + Na+_s [compartment s] <-> Methionine [cytosol] + Isoleucine [compartment s] + Na+_c [cytosol] | several | - | - | -
Y+LAT2 Utilized transport | Tryptophan [compartment s] + Isoleucine [cytosol] + Na+_s [compartment s] <-> Tryptophan [cytosol] + Isoleucine [compartment s] + Na+_c [cytosol] | several | - | - | -
Y+LAT2 Utilized transport | Phenylalanine [compartment s] + Isoleucine [cytosol] + Na+_s [compartment s] <-> Phenylalanine [cytosol] + Isoleucine [compartment s] + Na+_c [cytosol] | several | - | - | -
Y+LAT2 Utilized transport | Tyrosine [compartment s] + Isoleucine [cytosol] + Na+_s [compartment s] <-> Tyrosine [cytosol] + Isoleucine [compartment s] + Na+_c [cytosol] | several | - | - | -
Y+LAT2 Utilized transport | Leucine [compartment s] + Isoleucine [cytosol] + Na+_s [compartment s] <-> Leucine [cytosol] + Isoleucine [compartment s] + Na+_c [cytosol] | several | - | - | -
Y+LAT2 Utilized transport | Proline [compartment s] + Isoleucine [cytosol] + Na+_s [compartment s] <-> Proline [cytosol] + Isoleucine [compartment s] + Na+_c [cytosol] | several | - | - | -
Y+LAT2 Utilized transport | Valine [compartment s] + Isoleucine [cytosol] + Na+_s [compartment s] <-> Valine [cytosol] + Isoleucine [compartment s] + Na+_c [cytosol] | several | - | - | -
Y+LAT2 Utilized transport | Threonine [compartment s] + Isoleucine [cytosol] + Na+_s [compartment s] <-> Threonine [cytosol] + Isoleucine [compartment s] + Na+_c [cytosol] | several | - | - | -
Y+LAT2 Utilized transport | Isoleucine [compartment s] + Serine [cytosol] + Na+_s [compartment s] <-> Isoleucine [cytosol] + Serine [compartment s] + Na+_c [cytosol] | several | - | - | -
Y+LAT2 Utilized transport | Isoleucine [compartment s] + Methionine [cytosol] + Na+_s [compartment s] <-> Isoleucine [cytosol] + Methionine [compartment s] + Na+_c [cytosol] | several | - | - | -
Y+LAT2 Utilized transport | Isoleucine [compartment s] + Tryptophan [cytosol] + Na+_s [compartment s] <-> Isoleucine [cytosol] + Tryptophan [compartment s] + Na+_c [cytosol] | several | - | - | -
Y+LAT2 Utilized transport | Isoleucine [compartment s] + Phenylalanine [cytosol] + Na+_s [compartment s] <-> Isoleucine [cytosol] + Phenylalanine [compartment s] + Na+_c [cytosol] | several | - | - | -
Y+LAT2 Utilized transport | Isoleucine [compartment s] + Tyrosine [cytosol] + Na+_s [compartment s] <-> Isoleucine [cytosol] + Tyrosine [compartment s] + Na+_c [cytosol] | several | - | - | -
Y+LAT2 Utilized transport | Isoleucine [compartment s] + Leucine [cytosol] + Na+_s [compartment s] <-> Isoleucine [cytosol] + Leucine [compartment s] + Na+_c [cytosol] | several | - | - | -
Y+LAT2 Utilized transport | Isoleucine [compartment s] + Proline [cytosol] + Na+_s [compartment s] <-> Isoleucine [cytosol] + Proline [compartment s] + Na+_c [cytosol] | several | - | - | -
Y+LAT2 Utilized transport | Isoleucine [compartment s] + Valine [cytosol] + Na+_s [compartment s] <-> Isoleucine [cytosol] + Valine [compartment s] + Na+_c [cytosol] | several | - | - | -
Y+LAT2 Utilized transport | Isoleucine [compartment s] + Threonine [cytosol] + Na+_s [compartment s] <-> Isoleucine [cytosol] + Threonine [compartment s] + Na+_c [cytosol] | several | - | - | -
Y+LAT2 Utilized transport | Isoleucine [compartment s] + Na+_s [compartment s] + Lysine [cytosol] <-> Isoleucine [cytosol] + Na+_c [cytosol] + Lysine [compartment s] | several | - | - | -
Y+LAT2 Utilized transport | Isoleucine [compartment s] + Na+_s [compartment s] + Ornithine [cytosol] <-> Isoleucine [cytosol] + Na+_c [cytosol] + Ornithine [compartment s] | several | - | - | -
Amino Acid-Polyamine-Organocation (APC) TCDB:2.A.3.8.15 | Lysine [compartment s] + Isoleucine [cytosol] <-> Lysine [cytosol] + Isoleucine [compartment s] | several | - | - | -
Amino Acid-Polyamine-Organocation (APC) TCDB:2.A.3.8.15 | Ornithine [compartment s] + Isoleucine [cytosol] <-> Ornithine [cytosol] + Isoleucine [compartment s] | several | - | - | -
Y+LAT2 Utilized transport | Serine [compartment s] + Na+_s [compartment s] + Ornithine [cytosol] <-> Serine [cytosol] + Na+_c [cytosol] + Ornithine [compartment s] | several | - | - | -
Y+LAT2 Utilized transport | Serine [compartment s] + Methionine [cytosol] + Na+_s [compartment s] <-> Serine [cytosol] + Methionine [compartment s] + Na+_c [cytosol] | several | - | - | -
Amino Acid-Polyamine-Organocation (APC) TCDB:2.A.3.8.1 | Serine [compartment s] + Methionine [cytosol] <-> Serine [cytosol] + Methionine [compartment s] | several | - | - | -
Amino Acid-Polyamine-Organocation (APC) TCDB:2.A.3.8.1 | Methionine [compartment s] + Tryptophan [cytosol] <-> Methionine [cytosol] + Tryptophan [compartment s] | several | - | - | -
Amino Acid-Polyamine-Organocation (APC) TCDB:2.A.3.8.1 | Methionine [compartment s] + Phenylalanine [cytosol] <-> Methionine [cytosol] + Phenylalanine [compartment s] | several | - | - | -
Amino Acid-Polyamine-Organocation (APC) TCDB:2.A.3.8.1 | Methionine [compartment s] + Tyrosine [cytosol] <-> Methionine [cytosol] + Tyrosine [compartment s] | several | - | - | -
Amino Acid-Polyamine-Organocation (APC) TCDB:2.A.3.8.1 | Methionine [compartment s] + Proline [cytosol] <-> Methionine [cytosol] + Proline [compartment s] | several | - | - | -
Amino Acid-Polyamine-Organocation (APC) TCDB:2.A.3.8.1 | Methionine [compartment s] + Valine [cytosol] <-> Methionine [cytosol] + Valine [compartment s] | several | - | - | -
Amino Acid-Polyamine-Organocation (APC) TCDB:2.A.3.8.1 | Methionine [compartment s] + Threonine [cytosol] <-> Methionine [cytosol] + Threonine [compartment s] | several | - | - | -
Y+LAT2 Utilized transport | Methionine [compartment s] + Serine [cytosol] + Na+_s [compartment s] <-> Methionine [cytosol] + Serine [compartment s] + Na+_c [cytosol] | several | - | - | -
Y+LAT2 Utilized transport | Methionine [compartment s] + Tryptophan [cytosol] + Na+_s [compartment s] <-> Methionine [cytosol] + Tryptophan [compartment s] + Na+_c [cytosol] | several | - | - | -
Y+LAT2 Utilized transport | Methionine [compartment s] + Phenylalanine [cytosol] + Na+_s [compartment s] <-> Methionine [cytosol] + Phenylalanine [compartment s] + Na+_c [cytosol] | several | - | - | -
Y+LAT2 Utilized transport | Methionine [compartment s] + Tyrosine [cytosol] + Na+_s [compartment s] <-> Methionine [cytosol] + Tyrosine [compartment s] + Na+_c [cytosol] | several | - | - | -
Y+LAT2 Utilized transport | Methionine [compartment s] + Leucine [cytosol] + Na+_s [compartment s] <-> Methionine [cytosol] + Leucine [compartment s] + Na+_c [cytosol] | several | - | - | -
Y+LAT2 Utilized transport | Serine [compartment s] + Leucine [cytosol] + Na+_s [compartment s] <-> Serine [cytosol] + Leucine [compartment s] + Na+_c [cytosol] | several | - | - | -
Y+LAT2 Utilized transport | Tryptophan [compartment s] + Leucine [cytosol] + Na+_s [compartment s] <-> Tryptophan [cytosol] + Leucine [compartment s] + Na+_c [cytosol] | several | - | - | -
Y+LAT2 Utilized transport | Phenylalanine [compartment s] + Leucine [cytosol] + Na+_s [compartment s] <-> Phenylalanine [cytosol] + Leucine [compartment s] + Na+_c [cytosol] | several | - | - | -
Y+LAT2 Utilized transport | Tyrosine [compartment s] + Leucine [cytosol] + Na+_s [compartment s] <-> Tyrosine [cytosol] + Leucine [compartment s] + Na+_c [cytosol] | several | - | - | -
Y+LAT2 Utilized transport | Leucine [compartment s] + Serine [cytosol] + Na+_s [compartment s] <-> Leucine [cytosol] + Serine [compartment s] + Na+_c [cytosol] | several | - | - | -
Y+LAT2 Utilized transport | Leucine [compartment s] + Methionine [cytosol] + Na+_s [compartment s] <-> Leucine [cytosol] + Methionine [compartment s] + Na+_c [cytosol] | several | - | - | -
Y+LAT2 Utilized transport | Leucine [compartment s] + Tryptophan [cytosol] + Na+_s [compartment s] <-> Leucine [cytosol] + Tryptophan [compartment s] + Na+_c [cytosol] | several | - | - | -
Y+LAT2 Utilized transport | Leucine [compartment s] + Phenylalanine [cytosol] + Na+_s [compartment s] <-> Leucine [cytosol] + Phenylalanine [compartment s] + Na+_c [cytosol] | several | - | - | -
Y+LAT2 Utilized transport | Leucine [compartment s] + Tyrosine [cytosol] + Na+_s [compartment s] <-> Leucine [cytosol] + Tyrosine [compartment s] + Na+_c [cytosol] | several | - | - | -
Y+LAT2 Utilized transport | Leucine [compartment s] + Proline [cytosol] + Na+_s [compartment s] <-> Leucine [cytosol] + Proline [compartment s] + Na+_c [cytosol] | several | - | - | -
Y+LAT2 Utilized transport | Leucine [compartment s] + Valine [cytosol] + Na+_s [compartment s] <-> Leucine [cytosol] + Valine [compartment s] + Na+_c [cytosol] | several | - | - | -
Y+LAT2 Utilized transport | Leucine [compartment s] + Threonine [cytosol] + Na+_s [compartment s] <-> Leucine [cytosol] + Threonine [compartment s] + Na+_c [cytosol] | several | - | - | -
Y+LAT2 Utilized transport | Proline [compartment s] + Leucine [cytosol] + Na+_s [compartment s] <-> Proline [cytosol] + Leucine [compartment s] + Na+_c [cytosol] | several | - | - | -
Y+LAT2 Utilized transport | Valine [compartment s] + Leucine [cytosol] + Na+_s [compartment s] <-> Valine [cytosol] + Leucine [compartment s] + Na+_c [cytosol] | several | - | - | -
Y+LAT2 Utilized transport | Threonine [compartment s] + Leucine [cytosol] + Na+_s [compartment s] <-> Threonine [cytosol] + Leucine [compartment s] + Na+_c [cytosol] | several | - | - | -
Y+LAT2 Utilized transport | Leucine [compartment s] + Na+_s [compartment s] + Ornithine [cytosol] <-> Leucine [cytosol] + Na+_c [cytosol] + Ornithine [compartment s] | several | - | - | -
Amino Acid-Polyamine-Organocation (APC) TCDB:2.A.3.8.15 | Lysine [compartment s] + Leucine [cytosol] <-> Lysine [cytosol] + Leucine [compartment s] | several | - | - | -
Y+LAT2 Utilized transport | Proline [compartment s] + Na+_s [compartment s] + Lysine [cytosol] <-> Proline [cytosol] + Na+_c [cytosol] + Lysine [compartment s] | several | - | - | -
Y+LAT2 Utilized transport | Valine [compartment s] + Na+_s [compartment s] + Lysine [cytosol] <-> Valine [cytosol] + Na+_c [cytosol] + Lysine [compartment s] | several | - | - | -
Y+LAT2 Utilized transport | Threonine [compartment s] + Na+_s [compartment s] + Lysine [cytosol] <-> Threonine [cytosol] + Na+_c [cytosol] + Lysine [compartment s] | several | - | - | -
Amino Acid-Polyamine-Organocation (APC) TCDB:2.A.3.8.15 | Lysine [compartment s] + Serine [cytosol] <-> Lysine [cytosol] + Serine [compartment s] | several | - | - | -
Amino Acid-Polyamine-Organocation (APC) TCDB:2.A.3.8.15 | Lysine [compartment s] + Methionine [cytosol] <-> Lysine [cytosol] + Methionine [compartment s] | several | - | - | -
Amino Acid-Polyamine-Organocation (APC) TCDB:2.A.3.8.15 | Lysine [compartment s] + Tryptophan [cytosol] <-> Lysine [cytosol] + Tryptophan [compartment s] | several | - | - | -
Amino Acid-Polyamine-Organocation (APC) TCDB:2.A.3.8.15 | Lysine [compartment s] + Phenylalanine [cytosol] <-> Lysine [cytosol] + Phenylalanine [compartment s] | several | - | - | -
Amino Acid-Polyamine-Organocation (APC) TCDB:2.A.3.8.15 | Lysine [compartment s] + Tyrosine [cytosol] <-> Lysine [cytosol] + Tyrosine [compartment s] | several | - | - | -
Amino Acid-Polyamine-Organocation (APC) TCDB:2.A.3.8.15 | Lysine [compartment s] + Proline [cytosol] <-> Lysine [cytosol] + Proline [compartment s] | several | - | - | -
Amino Acid-Polyamine-Organocation (APC) TCDB:2.A.3.8.15 | Lysine [compartment s] + Valine [cytosol] <-> Lysine [cytosol] + Valine [compartment s] | several | - | - | -
Amino Acid-Polyamine-Organocation (APC) TCDB:2.A.3.8.15 | Lysine [compartment s] + Threonine [cytosol] <-> Lysine [cytosol] + Threonine [compartment s] | several | - | - | -
Amino Acid-Polyamine-Organocation (APC) TCDB:2.A.3.8.1 | Serine [compartment s] + Threonine [cytosol] <-> Serine [cytosol] + Threonine [compartment s] | several | - | - | -
Amino Acid-Polyamine-Organocation (APC) TCDB:2.A.3.8.1 | Serine [compartment s] + Tryptophan [cytosol] <-> Serine [cytosol] + Tryptophan [compartment s] | several | - | - | -
Amino Acid-Polyamine-Organocation (APC) TCDB:2.A.3.8.1 | Serine [compartment s] + Phenylalanine [cytosol] <-> Serine [cytosol] + Phenylalanine [compartment s] | several | - | - | -
Amino Acid-Polyamine-Organocation (APC) TCDB:2.A.3.8.1 | Tryptophan [compartment s] + Phenylalanine [cytosol] <-> Tryptophan [cytosol] + Phenylalanine [compartment s] | several | - | - | -
Amino Acid-Polyamine-Organocation (APC) TCDB:2.A.3.8.1 | Phenylalanine [compartment s] + Proline [cytosol] <-> Phenylalanine [cytosol] + Proline [compartment s] | several | - | - | -
r1623 | Phenylalanine [compartment s] + Valine [cytosol] <-> Phenylalanine [cytosol] + Valine [compartment s] | several | - | - | -
Y+LAT2 Utilized transport | Serine [compartment s] + Phenylalanine [cytosol] + Na+_s [compartment s] <-> Serine [cytosol] + Phenylalanine [compartment s] + Na+_c [cytosol] | several | - | - | -
Y+LAT2 Utilized transport | Serine [compartment s] + Tryptophan [cytosol] + Na+_s [compartment s] <-> Serine [cytosol] + Tryptophan [compartment s] + Na+_c [cytosol] | several | - | - | -
Y+LAT2 Utilized transport | Serine [compartment s] + Tyrosine [cytosol] + Na+_s [compartment s] <-> Serine [cytosol] + Tyrosine [compartment s] + Na+_c [cytosol] | several | - | - | -
Y+LAT2 Utilized transport | Serine [compartment s] + Proline [cytosol] + Na+_s [compartment s] <-> Serine [cytosol] + Proline [compartment s] + Na+_c [cytosol] | several | - | - | -
Y+LAT2 Utilized transport | Serine [compartment s] + Valine [cytosol] + Na+_s [compartment s] <-> Serine [cytosol] + Valine [compartment s] + Na+_c [cytosol] | several | - | - | -
Y+LAT2 Utilized transport | Methionine [compartment s] + Proline [cytosol] + Na+_s [compartment s] <-> Methionine [cytosol] + Proline [compartment s] + Na+_c [cytosol] | several | - | - | -
Y+LAT2 Utilized transport | Methionine [compartment s] + Valine [cytosol] + Na+_s [compartment s] <-> Methionine [cytosol] + Valine [compartment s] + Na+_c [cytosol] | several | - | - | -
Y+LAT2 Utilized transport | Methionine [compartment s] + Threonine [cytosol] + Na+_s [compartment s] <-> Methionine [cytosol] + Threonine [compartment s] + Na+_c [cytosol] | several | - | - | -
Y+LAT2 Utilized transport | Tryptophan [compartment s] + Methionine [cytosol] + Na+_s [compartment s] <-> Tryptophan [cytosol] + Methionine [compartment s] + Na+_c [cytosol] | several | - | - | -
Y+LAT2 Utilized transport | Phenylalanine [compartment s] + Methionine [cytosol] + Na+_s [compartment s] <-> Phenylalanine [cytosol] + Methionine [compartment s] + Na+_c [cytosol] | several | - | - | -
Y+LAT2 Utilized transport | Tyrosine [compartment s] + Methionine [cytosol] + Na+_s [compartment s] <-> Tyrosine [cytosol] + Methionine [compartment s] + Na+_c [cytosol] | several | - | - | -
Y+LAT2 Utilized transport | Proline [compartment s] + Methionine [cytosol] + Na+_s [compartment s] <-> Proline [cytosol] + Methionine [compartment s] + Na+_c [cytosol] | several | - | - | -
Y+LAT2 Utilized transport | Valine [compartment s] + Methionine [cytosol] + Na+_s [compartment s] <-> Valine [cytosol] + Methionine [compartment s] + Na+_c [cytosol] | several | - | - | -
Y+LAT2 Utilized transport | Threonine [compartment s] + Methionine [cytosol] + Na+_s [compartment s] <-> Threonine [cytosol] + Methionine [compartment s] + Na+_c [cytosol] | several | - | - | -
Y+LAT2 Utilized transport | Methionine [compartment s] + Na+_s [compartment s] + Ornithine [cytosol] <-> Methionine [cytosol] + Na+_c [cytosol] + Ornithine [compartment s] | several | - | - | -
Amino Acid-Polyamine-Organocation (APC) TCDB:2.A.3.8.15 | Ornithine [compartment s] + Methionine [cytosol] <-> Ornithine [cytosol] + Methionine [compartment s] | several | - | - | -
Y+LAT2 Utilized transport | Tryptophan [compartment s] + Na+_s [compartment s] + Ornithine [cytosol] <-> Tryptophan [cytosol] + Na+_c [cytosol] + Ornithine [compartment s] | several | - | - | -
Y+LAT2 Utilized transport | Tryptophan [compartment s] + Serine [cytosol] + Na+_s [compartment s] <-> Tryptophan [cytosol] + Serine [compartment s] + Na+_c [cytosol] | several | - | - | -
Y+LAT2 Utilized transport | Tryptophan [compartment s] + Phenylalanine [cytosol] + Na+_s [compartment s] <-> Tryptophan [cytosol] + Phenylalanine [compartment s] + Na+_c [cytosol] | several | - | - | -
Y+LAT2 Utilized transport | Tryptophan [compartment s] + Tyrosine [cytosol] + Na+_s [compartment s] <-> Tryptophan [cytosol] + Tyrosine [compartment s] + Na+_c [cytosol] | several | - | - | -
Y+LAT2 Utilized transport | Tryptophan [compartment s] + Proline [cytosol] + Na+_s [compartment s] <-> Tryptophan [cytosol] + Proline [compartment s] + Na+_c [cytosol] | several | - | - | -
Y+LAT2 Utilized transport | Tryptophan [compartment s] + Valine [cytosol] + Na+_s [compartment s] <-> Tryptophan [cytosol] + Valine [compartment s] + Na+_c [cytosol] | several | - | - | -
Y+LAT2 Utilized transport | Tryptophan [compartment s] + Threonine [cytosol] + Na+_s [compartment s] <-> Tryptophan [cytosol] + Threonine [compartment s] + Na+_c [cytosol] | several | - | - | -
Y+LAT2 Utilized transport | Phenylalanine [compartment s] + Serine [cytosol] + Na+_s [compartment s] <-> Phenylalanine [cytosol] + Serine [compartment s] + Na+_c [cytosol] | several | - | - | -
Y+LAT2 Utilized transport | Phenylalanine [compartment s] + Tryptophan [cytosol] + Na+_s [compartment s] <-> Phenylalanine [cytosol] + Tryptophan [compartment s] + Na+_c [cytosol] | several | - | - | -
Y+LAT2 Utilized transport | Phenylalanine [compartment s] + Tyrosine [cytosol] + Na+_s [compartment s] <-> Phenylalanine [cytosol] + Tyrosine [compartment s] + Na+_c [cytosol] | several | - | - | -
Y+LAT2 Utilized transport | Phenylalanine [compartment s] + Proline [cytosol] + Na+_s [compartment s] <-> Phenylalanine [cytosol] + Proline [compartment s] + Na+_c [cytosol] | several | - | - | -
Y+LAT2 Utilized transport | Phenylalanine [compartment s] + Valine [cytosol] + Na+_s [compartment s] <-> Phenylalanine [cytosol] + Valine [compartment s] + Na+_c [cytosol] | several | - | - | -
Y+LAT2 Utilized transport | Phenylalanine [compartment s] + Threonine [cytosol] + Na+_s [compartment s] <-> Phenylalanine [cytosol] + Threonine [compartment s] + Na+_c [cytosol] | several | - | - | -
Y+LAT2 Utilized transport | Tyrosine [compartment s] + Serine [cytosol] + Na+_s [compartment s] <-> Tyrosine [cytosol] + Serine [compartment s] + Na+_c [cytosol] | several | - | - | -
Y+LAT2 Utilized transport | Tyrosine [compartment s] + Tryptophan [cytosol] + Na+_s [compartment s] <-> Tyrosine [cytosol] + Tryptophan [compartment s] + Na+_c [cytosol] | several | - | - | -
Y+LAT2 Utilized transport | Tyrosine [compartment s] + Phenylalanine [cytosol] + Na+_s [compartment s] <-> Tyrosine [cytosol] + Phenylalanine [compartment s] + Na+_c [cytosol] | several | - | - | -
Y+LAT2 Utilized transport | Tyrosine [compartment s] + Proline [cytosol] + Na+_s [compartment s] <-> Tyrosine [cytosol] + Proline [compartment s] + Na+_c [cytosol] | several | - | - | -
Y+LAT2 Utilized transport | Tyrosine [compartment s] + Valine [cytosol] + Na+_s [compartment s] <-> Tyrosine [cytosol] + Valine [compartment s] + Na+_c [cytosol] | several | - | - | -
Y+LAT2 Utilized transport | Tyrosine [compartment s] + Threonine [cytosol] + Na+_s [compartment s] <-> Tyrosine [cytosol] + Threonine [compartment s] + Na+_c [cytosol] | several | - | - | -
Y+LAT2 Utilized transport | Proline [compartment s] + Serine [cytosol] + Na+_s [compartment s] <-> Proline [cytosol] + Serine [compartment s] + Na+_c [cytosol] | several | - | - | -
Y+LAT2 Utilized transport | Proline [compartment s] + Tryptophan [cytosol] + Na+_s [compartment s] <-> Proline [cytosol] + Tryptophan [compartment s] + Na+_c [cytosol] | several | - | - | -
Y+LAT2 Utilized transport | Proline [compartment s] + Phenylalanine [cytosol] + Na+_s [compartment s] <-> Proline [cytosol] + Phenylalanine [compartment s] + Na+_c [cytosol] | several | - | - | -
Y+LAT2 Utilized transport | Proline [compartment s] + Tyrosine [cytosol] + Na+_s [compartment s] <-> Proline [cytosol] + Tyrosine [compartment s] + Na+_c [cytosol] | several | - | - | -
Y+LAT2 Utilized transport | Proline [compartment s] + Valine [cytosol] + Na+_s [compartment s] <-> Proline [cytosol] + Valine [compartment s] + Na+_c [cytosol] | several | - | - | -
Y+LAT2 Utilized transport | Proline [compartment s] + Threonine [cytosol] + Na+_s [compartment s] <-> Proline [cytosol] + Threonine [compartment s] + Na+_c [cytosol] | several | - | - | -
Y+LAT2 Utilized transport | Valine [compartment s] + Serine [cytosol] + Na+_s [compartment s] <-> Valine [cytosol] + Serine [compartment s] + Na+_c [cytosol] | several | - | - | -
Y+LAT2 Utilized transport | Valine [compartment s] + Tryptophan [cytosol] + Na+_s [compartment s] <-> Valine [cytosol] + Tryptophan [compartment s] + Na+_c [cytosol] | several | - | - | -
Y+LAT2 Utilized transport | Valine [compartment s] + Phenylalanine [cytosol] + Na+_s [compartment s] <-> Valine [cytosol] + Phenylalanine [compartment s] + Na+_c [cytosol] | several | - | - | -
Y+LAT2 Utilized transport | Valine [compartment s] + Tyrosine [cytosol] + Na+_s [compartment s] <-> Valine [cytosol] + Tyrosine [compartment s] + Na+_c [cytosol] | several | - | - | -
Y+LAT2 Utilized transport | Valine [compartment s] + Proline [cytosol] + Na+_s [compartment s] <-> Valine [cytosol] + Proline [compartment s] + Na+_c [cytosol] | several | - | - | -
Y+LAT2 Utilized transport | Valine [compartment s] + Threonine [cytosol] + Na+_s [compartment s] <-> Valine [cytosol] + Threonine [compartment s] + Na+_c [cytosol] | several | - | - | -
Y+LAT2 Utilized transport | Threonine [compartment s] + Tryptophan [cytosol] + Na+_s [compartment s] <-> Threonine [cytosol] + Tryptophan [compartment s] + Na+_c [cytosol] | several | - | - | -
Y+LAT2 Utilized transport | Threonine [compartment s] + Phenylalanine [cytosol] + Na+_s [compartment s] <-> Threonine [cytosol] + Phenylalanine [compartment s] + Na+_c [cytosol] | several | - | - | -
Y+LAT2 Utilized transport | Threonine [compartment s] + Tyrosine [cytosol] + Na+_s [compartment s] <-> Threonine [cytosol] + Tyrosine [compartment s] + Na+_c [cytosol] | several | - | - | -
Y+LAT2 Utilized transport | Threonine [compartment s] + Proline [cytosol] + Na+_s [compartment s] <-> Threonine [cytosol] + Proline [compartment s] + Na+_c [cytosol] | several | - | - | -
Y+LAT2 Utilized transport | Threonine [compartment s] + Valine [cytosol] + Na+_s [compartment s] <-> Threonine [cytosol] + Valine [compartment s] + Na+_c [cytosol] | several | - | - | -
Y+LAT2 Utilized transport | Phenylalanine [compartment s] + Na+_s [compartment s] + Ornithine [cytosol] <-> Phenylalanine [cytosol] + Na+_c [cytosol] + Ornithine [compartment s] | several | - | - | -
Y+LAT2 Utilized transport | Tyrosine [compartment s] + Na+_s [compartment s] + Ornithine [cytosol] <-> Tyrosine [cytosol] + Na+_c [cytosol] + Ornithine [compartment s] | several | - | - | -
Y+LAT2 Utilized transport | Proline [compartment s] + Na+_s [compartment s] + Ornithine [cytosol] <-> Proline [cytosol] + Na+_c [cytosol] + Ornithine [compartment s] | several | - | - | -
Y+LAT2 Utilized transport | Valine [compartment s] + Na+_s [compartment s] + Ornithine [cytosol] <-> Valine [cytosol] + Na+_c [cytosol] + Ornithine [compartment s] | several | - | - | -
Y+LAT2 Utilized transport | Threonine [compartment s] + Na+_s [compartment s] + Ornithine [cytosol] <-> Threonine [cytosol] + Na+_c [cytosol] + Ornithine [compartment s] | several | - | - | -
Amino Acid-Polyamine-Organocation (APC) TCDB:2.A.3.8.15 | Ornithine [compartment s] + Serine [cytosol] <-> Ornithine [cytosol] + Serine [compartment s] | several | - | - | -
Amino Acid-Polyamine-Organocation (APC) TCDB:2.A.3.8.15 | Ornithine [compartment s] + Tryptophan [cytosol] <-> Ornithine [cytosol] + Tryptophan [compartment s] | several | - | - | -
Amino Acid-Polyamine-Organocation (APC) TCDB:2.A.3.8.15 | Ornithine [compartment s] + Phenylalanine [cytosol] <-> Ornithine [cytosol] + Phenylalanine [compartment s] | several | - | - | -
Amino Acid-Polyamine-Organocation (APC) TCDB:2.A.3.8.15 | Ornithine [compartment s] + Tyrosine [cytosol] <-> Ornithine [cytosol] + Tyrosine [compartment s] | several | - | - | -
Amino Acid-Polyamine-Organocation (APC) TCDB:2.A.3.8.15 | Ornithine [compartment s] + Proline [cytosol] <-> Ornithine [cytosol] + Proline [compartment s] | several | - | - | -
Amino Acid-Polyamine-Organocation (APC) TCDB:2.A.3.8.15 | Ornithine [compartment s] + Valine [cytosol] <-> Ornithine [cytosol] + Valine [compartment s] | several | - | - | -
Amino Acid-Polyamine-Organocation (APC) TCDB:2.A.3.8.15 | Ornithine [compartment s] + Threonine [cytosol] <-> Ornithine [cytosol] + Threonine [compartment s] | several | - | - | -
Amino Acid-Polyamine-Organocation (APC) TCDB:2.A.3.8.1 | Tryptophan [compartment s] + Threonine [cytosol] <-> Tryptophan [cytosol] + Threonine [compartment s] | several | - | - | -
Amino Acid-Polyamine-Organocation (APC) TCDB:2.A.3.8.1 | Tyrosine [compartment s] + Threonine [cytosol] <-> Tyrosine [cytosol] + Threonine [compartment s] | several | - | - | -
Amino Acid-Polyamine-Organocation (APC) TCDB:2.A.3.8.1 | Proline [compartment s] + Threonine [cytosol] <-> Proline [cytosol] + Threonine [compartment s] | several | - | - | -
Amino Acid-Polyamine-Organocation (APC) TCDB:2.A.3.8.1 | Serine [compartment s] + Proline [cytosol] <-> Serine [cytosol] + Proline [compartment s] | several | - | - | -
Amino Acid-Polyamine-Organocation (APC) TCDB:2.A.3.8.1 | Tryptophan [compartment s] + Proline [cytosol] <-> Tryptophan [cytosol] + Proline [compartment s] | several | - | - | -
Amino Acid-Polyamine-Organocation (APC) TCDB:2.A.3.8.1 | Tyrosine [compartment s] + Proline [cytosol] <-> Tyrosine [cytosol] + Proline [compartment s] | several | - | - | -
Amino Acid-Polyamine-Organocation (APC) TCDB:2.A.3.8.1 | Proline [compartment s] + Valine [cytosol] <-> Proline [cytosol] + Valine [compartment s] | several | - | - | -
Amino Acid-Polyamine-Organocation (APC) TCDB:2.A.3.8.1 | Serine [compartment s] + Valine [cytosol] <-> Serine [cytosol] + Valine [compartment s] | several | - | - | -
Amino Acid-Polyamine-Organocation (APC) TCDB:2.A.3.8.1 | Serine [compartment s] + Tyrosine [cytosol] <-> Serine [cytosol] + Tyrosine [compartment s] | several | - | - | -
r2471 | Serine [compartment s] + H+(PG)_s [compartment s] <-> Serine [cytosol] + H+(PG)_c [cytosol] | several | - | - | -
Major Facilitator(MFS) TCDB:2.A.1.44.1 | Serine [compartment s] <-> Serine [cytosol] | several | - | - | -
Amino Acid-Polyamine-Organocation (APC) TCDB:2.A.3.8.1 | Tryptophan [compartment s] + Tyrosine [cytosol] <-> Tryptophan [cytosol] + Tyrosine [compartment s] | several | - | - | -
Amino Acid-Polyamine-Organocation (APC) TCDB:2.A.3.8.1 | Tryptophan [compartment s] + Valine [cytosol] <-> Tryptophan [cytosol] + Valine [compartment s] | several | - | - | -
Amino Acid-Polyamine-Organocation (APC) TCDB:2.A.3.8.1 | Tyrosine [compartment s] + Valine [cytosol] <-> Tyrosine [cytosol] + Valine [compartment s] | several | - | - | -
Amino Acid-Polyamine-Organocation (APC) TCDB:2.A.3.8.1 | Valine [compartment s] + Threonine [cytosol] <-> Valine [cytosol] + Threonine [compartment s] | several | - | - | -
Major Facilitator(MFS) TCDB:2.A.1.44.1 | Threonine [compartment s] <-> Threonine [cytosol] | several | - | - | -